Peptostreptococcus_stomatis_DSM_17678 (opencobra/cobratoolbox): Pyrimidine catabolism
Organism: Peptostreptococcus stomatis DSM 17678
11 reactions and 7 genes.

1. dCTP aminohydrolase (dUMP-forming) (DCTPAH)
   dCTP + 2 Water => dUMP + Ammonium + Diphosphate  (cytosol)
   Genes: g.2602.peg.252

2. 5-Nucleotidase (dUMP) (NTD1), EC 3.1.3.5, 3.1.3.89
   dUMP + Water => Deoxyuridine + hydrogenphosphate  (cytosol)

3. Deoxycytidine Deaminase (DCYTD), EC 3.5.4.5
   Deoxycytidine + Water + proton => Deoxyuridine + Ammonium  (cytosol)
   Genes: g.2602.peg.252 or g.2602.peg.94

4. DUTP Diphosphatase (DUTPDP), EC 3.6.1.-, 3.6.1.23, 3.6.1.9
   dUTP + Water => dUMP + proton + Diphosphate  (cytosol)
   Genes: g.2602.peg.206 or g.2602.peg.723

5. 5-Nucleotidase (CMP) (NTD4), EC 3.1.3.5, 3.1.3.91
   CMP + Water => Cytidine + hydrogenphosphate  (cytosol)

6. Cytidine Deaminase (CYTD), EC 3.5.4.5
   Cytidine + Water + proton => Ammonium + Uridine  (cytosol)
   Genes: g.2602.peg.252 or g.2602.peg.94

7. Pyrimidine-Nucleoside Phosphorylase (Uracil) (PYNP2r), EC 2.4.2.2, 2.4.2.3
   hydrogenphosphate + Uridine <=> alpha-D-Ribose 1-phosphate + uracil  (cytosol)
   Genes: g.2602.peg.722

8. pyrimidine nucleoside phosphorylase cytosine (PYNP1r)
   cytosine + alpha-D-Ribose 1-phosphate <=> Cytidine + hydrogenphosphate  (cytosol)
   Genes: g.2602.peg.722

9. 5-Nucleotidase (dTMP) (NTD5), EC 3.1.3.35, 3.1.3.5, 3.1.3.89
   dTMP + Water => hydrogenphosphate + Thymidine  (cytosol)

10. P1,P4-Bis(5-nucleosyl)-tetraphosphate nucleotidohydrolase (UP4GH)
   Water + P1,P4-Bis(5-uridyl) tetraphosphate; UppppU <=> 2 proton + UMP + UTP  (cytosol)
   Genes: g.2602.peg.616 or g.2602.peg.890

11. 5-Nucleotidase (UMP) (NTD2), EC 3.1.3.5
   Water + UMP => hydrogenphosphate + Uridine  (cytosol)